Path2Models BMID000000142367: Reactions with no subsystem (part 6 of 6)
Organism: Escherichia coli O18:K1:H7 (strain IHE3034 / ExPEC)
957 reactions and 745 genes.

reaction | equation | compartment | EC | gene rule | PMID
MNXR37955_i | H(+) + ADP + glucosyl-(heptosyl)2-Kdo2-lipid A-phosphate <-> ATP + glucosyl-(heptosyl)2-Kdo2-lipid A | intracellular | 2.7.1.- | - | -
MNXR63878_i | H(+) + UDP + glucosyl-(heptosyl)2-Kdo2-lipid A <-> UDP-D-glucose(2-) + (heptosyl)2-Kdo2-lipid A | intracellular | 2.4.1.- | - | -
MNXR37951_i | H(+) + ADP + (heptosyl)2-Kdo2-lipid A <-> ADP-L-glycero-beta-D-manno-heptose + heptosyl-Kdo2-lipid A | intracellular | 2.-.-.- | MetaCyc_GI9T_4061_MONOMER | -
MNXR37953_i | 2 H(+) + ADP-L-glycero-beta-D-manno-heptose + Kdo2-lipid A(6-) <-> ADP + heptosyl-Kdo2-lipid A | intracellular | 2.4.-.- | MetaCyc_GI9T_4062_MONOMER | -
MNXR61586_i | UDP + D-glucosyllipopolysaccharide <-> a lipopolysaccharide + UDP-D-glucose(2-) | intracellular | 2.4.1.58 | MetaCyc_GI9T_4065_MONOMER or MetaCyc_GI9T_4067_MONOMER | -
MNXR61581_i | H(+) + UDP + a D-galactosyl-lipopolysaccharide <-> a lipopolysaccharide + UDP-alpha-D-galactose | intracellular | 2.4.1.44 | MetaCyc_GI9T_4068_MONOMER | -
MNXR61899_i | cellulose + UDP <-> cellulose + UDP-D-glucose(2-) | intracellular | 2.4.1.12 | MetaCyc_GI9T_3972_MONOMER | -
MNXR49662_i | cellodextrin <-> cellulose + H2O | intracellular | 3.2.1.4 | MetaCyc_GI9T_1531_MONOMER or MetaCyc_GI9T_2260_MONOMER or MetaCyc_GI9T_2261_MONOMER or MetaCyc_GI9T_3970_MONOMER | -
MNXR22118_i | 2 H2O + XLLG xyloglucan oligosaccharide <-> 2 beta-D-galactose + XXXG xyloglucan oligosaccharide | intracellular | 3.2.1.23 | MetaCyc_GI9T_3506_MONOMER or MetaCyc_GI9T_336_MONOMER | -
MNXR22117_i | H2O + XLXG xyloglucan oligosaccharide <-> beta-D-galactose + XXXG xyloglucan oligosaccharide | intracellular | 3.2.1.23 | MetaCyc_GI9T_3506_MONOMER or MetaCyc_GI9T_336_MONOMER | -
MNXR49832_i | L-cysteine zwitterion + a [ThiI sulfur-carrier protein]-L-cysteine <-> a [ThiI sulfur-carrier protein]-S-sulfanylcysteine + L-alanine zwitterion | intracellular | 2.8.1.7 | MetaCyc_GI9T_1800_MONOMER or MetaCyc_GI9T_2879_MONOMER or MetaCyc_GI9T_3184_MONOMER | -
MNXR24016_i | a ThiI sulfur-carrier protein + AMP + a thiocarboxy-adenylated-[ThiS-Protein] <-> a [ThiI sulfur-carrier protein]-S-sulfanylcysteine + a carboxy-adenylated-[ThiS sulfur-carrier protein] | intracellular | - | - | -
MNXR21031_i | (5-hydroxyindol-3-yl)acetaldehyde + L-cysteine zwitterion <-> 5-hydroxyindole thiazolidine carboxylate + H2O | intracellular | - | - | -
MNXR23192_i | H(+) + HSO(3)(-) <-> HSO(3)(-) | intracellular | - | - | -
MNXR63914_i | alpha-lactose <-> beta-(1->6)-galactobiose | intracellular | 3.2.1.- | MetaCyc_GI9T_3506_MONOMER | -
MNXR30608_i: citrate hydroxymutase | isocitrate(3-) <-> citrate | intracellular | 4.2.1.3 | ECOK1_0120 or ECOK1_0773 or ECOK1_1491 | -
MNXR6217_i: 3-isopropylmalate dehydratase | (2S)-2-isopropylmalate(2-) <-> (2R,3S)-3-isopropylmalate(2-) | intracellular | 4.2.1.33 | ECOK1_0073 or ECOK1_0072 or MetaCyc_GI9T_72_MONOMER or MetaCyc_GI9T_73_MONOMER | -
MNXR63919_i | 3-trans,5-cis-tetradecadienoyl-CoA <-> 2-trans,5-cis-tetradecadienoyl-CoA | intracellular | - | - | -
MNXR24269_i | H2O + 2-trans,5-cis-tetradecadienoyl-CoA <-> 3-hydroxy-5-cis-tetradecenoyl-CoA | intracellular | - | MetaCyc_GI9T_4720_MONOMER | -
MNXR24138_i | a DNA containing a apyrimidinic site <-> a damaged DNA pyrimidine | intracellular | 4.2.99.18 | MetaCyc_GI9T_1751_MONOMER | -
MNXR20028_i | a 3'-terminal unsaturated sugar + a 5'-phosphopolynucleotide <-> a DNA containing abasic site | intracellular | 4.2.99.18 | MetaCyc_GI9T_1751_MONOMER | -
MNXR24324_i | AMP + RNase II substrate with no poly-A tail <-> RNase II poly-A substrate mRNA | intracellular | 3.1.13.1 | MetaCyc_GI9T_1771_MONOMER or MetaCyc_GI9T_3657_MONOMER or MetaCyc_GI9T_3960_MONOMER or MetaCyc_GI9T_1503_MONOMER | -
MNXR62919_i | H2O + phosphatidylglycerophosphate (1-octadecenoyl(9Z), 2-palmitoyl) <-> phosphate + 1-18:1-2-16:0-phosphatidylglycerol | intracellular | 3.1.3.27 | MetaCyc_GI9T_398_MONOMER or MetaCyc_GI9T_1493_MONOMER | -
MNXR62606_i | H2O + Asn-tRNA(Asn) <-> 2 H(+) + L-asparagine zwitterion + tRNA(Asn) | intracellular | 3.1.1.29 | MetaCyc_GI9T_193_MONOMER or MetaCyc_GI9T_1357_MONOMER | -
MNXR20567_i | H(+) + N-acetyl-D-glucosamine 6-phosphate + ADP <-> N-acetyl-beta-D-glucosamine + ATP | intracellular | 2.7.1.59 | MetaCyc_GI9T_1227_MONOMER | -
MNXR63890_i | N-acetyl-beta-D-glucosamine + 1,6-anhydro-N-acetyl-beta-muramate <-> N-acetyl-β-D-glucosamine(anhydrous)-N-acetylmuramate + H2O | intracellular | 3.2.1.52 | MetaCyc_GI9T_1215_MONOMER | -
MNXR24228_i | GlcNAc-1,6-anhMurNAc-L-Ala-γ-D-Glu-DAP-D-Ala + H2O <-> N-acetyl-β-D-glucosamine(anhydrous)-N-acetylmuramate + L-alanyl-gamma-D-glutamyl-meso-diaminopimelate-D-alanine | intracellular | 3.5.1.28 | MetaCyc_GI9T_109_MONOMER or MetaCyc_GI9T_869_MONOMER or MetaCyc_GI9T_2750_MONOMER or MetaCyc_GI9T_3219_MONOMER or MetaCyc_GI9T_4681_MONOMER | -
MNXR26737_i | H2O + L-alanyl-gamma-D-glutamyl-meso-diaminopimelate-D-alanine <-> L-alanyl-gamma-D-glutamyl-meso-diaminopimelate + D-alanine zwitterion | intracellular | 3.4.17.13 | MetaCyc_GI9T_1338_MONOMER | -
MNXR19855_i | D-alanine zwitterion + N-Acetyl-D-glucosaminyl-N-acetylmuramoyl-L-Ala-D-glutamyl-6-carboxy-L-lysine <-> N-Acetyl-D-glucosaminyl-N-acetylmuramoyl-L-Ala-D-glutamyl-6-carboxy-L-lysyl-D-alanine + H2O | intracellular | 3.4.17.13 | MetaCyc_GI9T_1338_MONOMER | -
MNXR21182_i | 4 H2O + 2 a peptidoglycan dimer (mycobacteria) <-> H(+) + a peptidoglycan with D,D cross-links (mycobacteria) + 4 D-alanine zwitterion + ω, mono-trans,octa-cis-decaprenyl diphosphate | intracellular | - | - | -
MNXR21372_i | H(+) + ω, mono-trans,octa-cis-decaprenyl diphosphate + a peptidoglycan dimer (mycobacteria) <-> 2 N-acetylglucosamine--N-acetylmuramyl-(pentapeptide) pyrophosphoryl-decaprenol | intracellular | 2.4.1.- | - | -
MNXR21181_i | 4 H2O + 2 a peptidoglycan dimer (mycobacteria) <-> H(+) + a peptidoglycan with L,D cross-links (mycobacteria) + 4 D-alanine zwitterion + ω, mono-trans,octa-cis-decaprenyl diphosphate | intracellular | - | - | -
MNXR19851_i | D-alanine zwitterion + a N-acetylglucosamine--N-acetylmuramyl-(tetrapeptide) pyrophosphoryl-undecaprenol <-> a lipid II + H2O | intracellular | 3.4.16.4 | MetaCyc_GI9T_641_MONOMER or MetaCyc_GI9T_841_MONOMER or MetaCyc_GI9T_3601_MONOMER | -
MNXR62278_i | H(+) + a peptidoglycan with D,D cross-link (S. aureus) + 4 D-alanine zwitterion + Undecaprenyl diphosphate <-> 2 a peptidoglycan dimer (S. aureus) + 3 H2O | intracellular | 3.4.16.4 | MetaCyc_GI9T_641_MONOMER or MetaCyc_GI9T_841_MONOMER or MetaCyc_GI9T_3601_MONOMER | -
MNXR62347_i | H(+) + a peptidoglycan dimer (S. aureus) + Undecaprenyl diphosphate <-> 2 undecaprenyldiphospho-N-acetyl-(N-acetylglucosaminyl)muramoyl-L-alanyl-D-isoglutaminyl-(glycyl)5-L-lysyl-D-alanyl-D-alanine | intracellular | 2.4.1.129 | MetaCyc_GI9T_85_MONOMER or MetaCyc_GI9T_151_MONOMER | -
MNXR62358_i | H(+) + a peptidoglycan with D,D cross-link (E. faecium) + 4 D-alanine zwitterion + Undecaprenyl diphosphate <-> 2 a peptidoglycan dimer (E. faeciums) + 3 H2O | intracellular | 3.4.16.4 | MetaCyc_GI9T_641_MONOMER or MetaCyc_GI9T_841_MONOMER or MetaCyc_GI9T_3601_MONOMER | -
MNXR62357_i | H(+) + a peptidoglycan dimer (E. faeciums) + Undecaprenyl diphosphate <-> 2 N-acetylmuramoyl-L-alanyl-D-isoglutaminyl-N-(β-D-asparaginyl)-L-lysyl-D-alanyl-D-alanine-diphosphoundecaprenyl-N-acetylglucosamine | intracellular | 2.4.1.129 | MetaCyc_GI9T_85_MONOMER or MetaCyc_GI9T_151_MONOMER | -
MNXR62348_i | a peptidoglycan dimer (meso-diaminopimelate containing) + 2 H2O <-> a peptidoglycan with D,D cross-links (meso-diaminopimelate containing) + 2 D-alanine zwitterion + Undecaprenyl diphosphate | intracellular | 3.4.16.4 | MetaCyc_GI9T_641_MONOMER or MetaCyc_GI9T_841_MONOMER or MetaCyc_GI9T_3601_MONOMER | -
MNXR61525_i | undecaprenyldiphosphonato-N-acetyl-(N-acetylglucosaminyl)muramoyl-L-alanyl-gamma-D-glutamyl-L-lysyl-D-alanyl-D-alanine + peptidoglycan <-> peptidoglycan + Undecaprenyl diphosphate | intracellular | 2.4.1.129 | MetaCyc_GI9T_85_MONOMER or MetaCyc_GI9T_151_MONOMER | -
MNXR61699_i | H2O + peptidoglycan <-> N-acetyl-D-glucosamine + a peptidoglycan with cleaved N-acetyl-glucosamine | intracellular | 3.2.1.17 | MetaCyc_GI9T_540_MONOMER or MetaCyc_GI9T_950_MONOMER or MetaCyc_GI9T_1273_MONOMER or MetaCyc_GI9T_1437_MONOMER or MetaCyc_GI9T_2115_MONOMER or MetaCyc_GI9T_2654_MONOMER or MetaCyc_GI9T_3000_MONOMER or MetaCyc_GI9T_4909_MONOMER | -
MNXR62645_i | H2O + beta-D-GlcpNAc-(1->4)-beta-D-GlcpNAc-(1->4)-beta-D-GlcpNAc <-> N-acetyl-D-glucosamine + N,N'-diacetylchitobiose | intracellular | 3.2.1.52 | MetaCyc_GI9T_1215_MONOMER | -
MNXR62643_i | H2O + chitodextrin <-> N,N'-diacetylchitobiose | intracellular | 3.2.1.14 | MetaCyc_GI9T_3755_MONOMER | -
MNXR62355_i | H(+) + a peptidoglycan dimer (tetrapeptide) + Undecaprenyl diphosphate <-> 2 N-acetylmuramoyl-L-alanyl-D-isoglutaminyl-N-(β-D-asparaginyl)-L-lysyl-D-alanine-diphosphoundecaprenyl-N-acetylglucosamine | intracellular | 2.4.1.129 | MetaCyc_GI9T_85_MONOMER or MetaCyc_GI9T_151_MONOMER | -
MNXR63920_i | H(+) + a peptidoglycan dimer (meso-diaminopimelate containing) + Undecaprenyl diphosphate <-> 2 N-acetylmuramoyl-L-alanyl-D-glutamyl-meso-2,6-diaminopimelyl-D-alanyl-D-alanine-diphosphoundecaprenyl-N-acetylglucosamine | intracellular | 2.4.1.129 | MetaCyc_GI9T_3627_MONOMER or MetaCyc_GI9T_85_MONOMER or MetaCyc_GI9T_151_MONOMER | -
MNXR61712_i | an N-acetyl-β-D-hexosaminide + H2O <-> an N-acetyl-β-D-hexosamine + A | intracellular | 3.2.1.52 | MetaCyc_GI9T_1215_MONOMER | -
MNXR62415_i | H2O + an N-acetyl-D-galactosalaminyl-[glycoprotein] <-> Polysaccharide + N-acetyl-beta-D-galactosamine | intracellular | 3.2.1.52 | MetaCyc_GI9T_1215_MONOMER | -
MNXR23441_i | 6 H(+) + 5-hydroxy-6-methylpyridine-3,4-dicarboxylate <-> 5-formyl-3-hydroxy-2-methylpyidine-4-carboxylate + H2O | intracellular | - | - | -
MNXR23442_i | H(+) + 4-pyridoxate <-> 5-formyl-3-hydroxy-2-methylpyidine-4-carboxylate | intracellular | - | - | -
MNXR37985_i | H2O + 4-deoxy-4-formamido-α-L-arabinopyranosyl ditrans,octacis-undecaprenyl phosphate <-> 4-amino-4-deoxy-alpha-L-arabinopyranosyl ditrans,octacis-undecaprenyl phosphate + formate | intracellular | - | - | -
MNXR63857_i | 2 4-amino-4-deoxy-alpha-L-arabinopyranosyl ditrans,octacis-undecaprenyl phosphate + Kdo2-lipid A(6-) <-> (beta-L-Ara4N)2-(KDO)2-lipid A(2-) + 2 ditrans,octacis-undecaprenyl phosphate | intracellular | 2.4.2.43 | - | -
MNXR63867_i | UDP + 4-deoxy-4-formamido-α-L-arabinopyranosyl ditrans,octacis-undecaprenyl phosphate <-> UDP-4-deoxy-4-formamido-beta-L-arabinose + ditrans,octacis-undecaprenyl phosphate | intracellular | 2.7.8.30 | MetaCyc_GI9T_2490_MONOMER | -
MNXR7342_i: Formyl-L-methionyl peptide amidohydrolase | H2O + formyl-L-methionyl peptide <-> H(+) + formate + methionyl peptide | intracellular | 3.5.1.88 | MetaCyc_GI9T_3704_MONOMER | -
MNXR2552_i: glycinamide ribonucleotide transformylase | H(+) + N(2)-formyl-N(1)-(5-phospho-D-ribosyl)glycinamide(2-) + ADP + phosphate <-> ATP + formate + N(1)-(5-phospho-D-ribosyl)glycinamide(1-) | intracellular | 2.1.2.- | MetaCyc_GI9T_1967_MONOMER | -
MNXR2834_i: GTP 7,8-8,9-dihydrolase | H2O + GTP <-> H(+) + formate + 7,8-dihydroneopterin 3'-triphosphate(4-) | intracellular | 3.5.4.16 | MetaCyc_GI9T_2384_MONOMER | -
MNXR20438_i | 7,8-dihydroneopterin 3'-triphosphate(4-) <-> 7,8-dihydromonapterin triphosphate | intracellular | 5.-.-.- | MetaCyc_GI9T_2536_MONOMER | -
MNXR63939_i | 3 H2O + 7,8-dihydromonapterin triphosphate <-> 2 H(+) + 7,8-dihydromonapterin + 3 phosphate | intracellular | - | - | -
MNXR62226_i | glycolaldehyde + 2-amino-6-(hydroxymethyl)-7,8-dihydropteridin-4-ol <-> 7,8-dihydromonapterin | intracellular | 4.1.2.25 | MetaCyc_GI9T_3487_MONOMER | -
MNXR726_i: ATP:1,6-anhydro-N-acetylmuramate 6-phosphotransferase | H2O + 1,6-anhydro-N-acetyl-beta-muramate + ATP <-> H(+) + N-acetyl-beta-muramate 6-phosphate + ADP | intracellular | 2.7.1.170 | - | -
MNXR61929_i | cyclobutadipyrimidine <-> DNA-Adjacent-Pyrimidines | intracellular | 4.1.99.3 | MetaCyc_GI9T_711_MONOMER | -
MNXR9339_i | H2O + adenosylcobalamin 5'-phosphate <-> adenosylcobalamin + phosphate | intracellular | 3.1.3.73 | MetaCyc_GI9T_648_MONOMER | -
MNXR62800_i | theophylline <-> 1,3-dimethyluric acid | intracellular | - | - | -
MNXR62801_i | 3-methylxanthine <-> 3-methylurate | intracellular | - | - | -
MNXR62802_i | 1-methyluric acid <-> 1-methyl-7H-xanthine | intracellular | - | - | -
MNXR61951_i | H(+) + dTDP + alpha-D-FucNAc4-(1->4)-beta-D-ManNAcA-(1->4)-D-GlcNAc-undecaprenyl diphosphate <-> beta-D-ManNAcA-(1->4)-alpha-D-GlcNAc-1-diphospho-ditrans,octacis-undecaprenol + dTDP-4-acetamido-4,6-dideoxy-D-galactose | intracellular | 2.4.1.- | - | -
MNXR26369_i | H(+) + UDP-N-acetylmuramoyl-L-alanyl-gamma-D-glutamyl-L-lysyl-D-alanyl-D-alanine(3-) + ADP + phosphate <-> ATP + D-alanyl-D-alanine + UDP-N-acetylmuramoyl-L-alanyl-D-gamma-glutamyl-L-lysine(3-) | intracellular | 6.3.2.10 | MetaCyc_GI9T_87_MONOMER | -
MNXR62122_i | H(+) + L-xylulose 5-phosphate(2-) + ADP <-> L(or D)-ribulose + ATP | intracellular | 2.7.1.16 | MetaCyc_GI9T_62_MONOMER | -
MNXR5448_i | H(+) + ADP + L-ribulose 5-phosphate(2-) <-> ATP + L-ribulose | intracellular | 2.7.1.16 | - | -
MNXR5440_i | L-ribulose <-> L-arabinopyranose | intracellular | 5.3.1.4 | MetaCyc_GI9T_61_MONOMER | -
MNXR965_i: Adenosine 3',5'-bisphosphate 3'-phosphohydrolase | H2O + adenosine 3',5'-bisphosphate <-> AMP + phosphate | intracellular | 3.1.3.7 | MetaCyc_GI9T_4732_MONOMER | -
RXN-14064 | 2',3'-cyclic GMP + H2O <-> 3'-GMP + H(+) | intracellular | - | MetaCyc_GI9T_4731_MONOMER | -
RXN-14091 | 2',3'-cyclic UMP + H2O <-> 3'-UMP + H(+) | intracellular | - | MetaCyc_GI9T_4731_MONOMER | -
MNXR49336_i | peptidylproline (ω = 180) <-> peptidylproline (ω = 0) | intracellular | 5.2.1.8 | MetaCyc_GI9T_24_MONOMER or MetaCyc_GI9T_54_MONOMER or MetaCyc_GI9T_418_MONOMER or MetaCyc_GI9T_423_MONOMER or MetaCyc_GI9T_508_MONOMER or MetaCyc_GI9T_3764_MONOMER or MetaCyc_GI9T_3766_MONOMER or MetaCyc_GI9T_3780_MONOMER or MetaCyc_GI9T_4220_MONOMER or MetaCyc_GI9T_4725_MONOMER | -
MNXR37040_i: beta-Lactamhydrolase | beta-lactam + H2O <-> a substituted β-amino acid | intracellular | 3.5.2.6 | MetaCyc_GI9T_2171_MONOMER or MetaCyc_GI9T_4662_MONOMER | -
MNXR20632_i | a phosphorylated isocitrate dehydrogenase + ADP <-> an isocitrate dehydrogenase + ATP | intracellular | 2.7.11.5 | MetaCyc_GI9T_4491_MONOMER | -
MNXR63326_i | H2O + 1D-myo-inositol (2) monophosphate <-> myo-inositol + phosphate | intracellular | - | - | -
MNXR37344_i | H2O + myo-inositol monophosphate <-> myo-inositol + phosphate | intracellular | 3.1.3.25 | MetaCyc_GI9T_2882_MONOMER | -
MNXR58022_i | H2O + 1D-myo-inositol 6-phosphate(2-) <-> myo-inositol + phosphate | intracellular | 3.1.3.25 | - | -
MNXR62244_i | myo-inositol + phosphate <-> 1D-myo-inositol (5)-monophosphate + H2O | intracellular | 3.1.3.25 | - | -
MNXR21330_i | H2O + 4-coumaroyl-CoA <-> 3-(4-hydroxyphenyl)-3-hydroxy-propionyl-CoA | intracellular | 4.2.1.17 | MetaCyc_GI9T_4720_MONOMER or MetaCyc_GI9T_2622_MONOMER or MetaCyc_GI9T_4313_MONOMER | -
MNXR24139_i | an AP(apurinic or apyrimidinic) site created by glycosylic bond cleavage <-> a damaged DNA (purine or pyrimidine) | intracellular | 3.2.2.23 | MetaCyc_GI9T_4074_MONOMER | -
MNXR5721_i | H(+) + L-xylulose 5-phosphate(2-) + ADP <-> L-xylulose + ATP | intracellular | 2.7.1.53 | MetaCyc_GI9T_4026_MONOMER | -
MNXR32942_i | aldehydo-D-xylose <-> D-xylulose | intracellular | 5.3.1.5 | MetaCyc_GI9T_4010_MONOMER | -
MNXR5372_i | H(+) + D-xylulose 5-phosphate(2-) + ADP <-> ATP + D-xylulose | intracellular | 2.7.1.17 | MetaCyc_GI9T_4009_MONOMER | -
MNXR24216_i | 3-methyladenine + a DNA containing a purinic site <-> a DNA with alkylated adenine + H2O | intracellular | 3.2.2.20 | MetaCyc_GI9T_3993_MONOMER | -
MNXR24217_i | a peptidoglycan polymer <-> a peptidoglycan polymer with GlcNAc end + a peptidoglycan polymer with 1,6-anhydromuropeptide end | intracellular | 3.2.1.- | MetaCyc_GI9T_213_MONOMER or MetaCyc_GI9T_3071_MONOMER or MetaCyc_GI9T_3187_MONOMER or MetaCyc_GI9T_3350_MONOMER or MetaCyc_GI9T_4960_MONOMER | -
MNXR56026_i | H(+) + UDP-N-acetylmuramoyl-L-alanyl-D-gamma-glutamyl-meso-2,6-diaminoheptanedioate(4-) + ADP + phosphate <-> ATP + UDP-N-acetyl-alpha-D-muramate + L-Ala-D-Glu-meso-A2pm | intracellular | 6.3.2.- | MetaCyc_GI9T_4747_MONOMER | -
MNXR22021_i | H2O + salicyl-6-hydroxy-2-cyclohexene-on-oyl <-> H(+) + salicyl alcohol + 6-hydroxy-2-cyclohexen-one-carboxylate | intracellular | 3.1.1.1 | MetaCyc_GI9T_4702_MONOMER | -
MNXR22022_i | H2O + benzyl-6-hydroxy-2-cyclohexene-on-oyl <-> H(+) + benzyl alcohol + 6-hydroxy-2-cyclohexen-one-carboxylate | intracellular | 3.1.1.1 | MetaCyc_GI9T_4702_MONOMER | -
MNXR20037_i | a cis-Δ3-decenoyl-[acp] <-> a trans-Δ2-decenoyl-[acp] | intracellular | 5.3.3.14 | - | -
MNXR20822_i | a (R)-3-hydroxycerotoyl-[acp] <-> a trans-hexacos-2-enoyl-[acp] + H2O | intracellular | 2.3.1.- | - | -
MNXR61689_i | H2O + chitin <-> chitodextrin | intracellular | 3.2.1.14 | MetaCyc_GI9T_3755_MONOMER | -
MNXR62644_i | H2O + chitodextrin <-> beta-D-GlcpNAc-(1->4)-beta-D-GlcpNAc-(1->4)-beta-D-GlcpNAc | intracellular | 3.2.1.14 | MetaCyc_GI9T_3755_MONOMER | -
MNXR63871_i | ADP + single-stranded DNA + phosphate <-> a supercoiled duplex DNA + ATP | intracellular | - | MetaCyc_GI9T_1022_MONOMER or MetaCyc_GI9T_2419_MONOMER or MetaCyc_GI9T_4092_MONOMER or MetaCyc_GI9T_4270_MONOMER or MetaCyc_GI9T_4540_MONOMER | -
MNXR24544_i | a (R)-3-hydroxylignoceroyl-[acp] <-> a trans-tetracos-2-enoyl-[acp] + H2O | intracellular | 2.3.1.- | - | -
MNXR24494_i | a (R)-3-hydroxyarachidoyl-[acp] <-> a trans-eicos-2-enoyl-[acp] + H2O | intracellular | 2.3.1.- | - | -
MNXR300_i: D-arabinose-5-phosphate aldose-ketose-isomerase | D-arabinose 5-phosphate <-> D-ribulose 5-phosphate(2-) | intracellular | 5.3.1.13 | MetaCyc_GI9T_3616_MONOMER | -
MNXR4586_i | H(+) + D-ribulose 5-phosphate(2-) + ADP <-> ATP + D-ribulose | intracellular | 2.7.1.16, 2.7.1.47 | - | -
MNXR9193_i | a tRNA pseudouridine32 <-> a tRNA uridine32 | intracellular | 5.4.99.28 | MetaCyc_GI9T_1243_MONOMER or MetaCyc_GI9T_2940_MONOMER or MetaCyc_GI9T_3165_MONOMER or MetaCyc_GI9T_4505_MONOMER | -
MNXR9197_i | a 23S rRNA pseudouridine2457 <-> a 23S rRNA uridine2457 | intracellular | 5.4.99.20 | MetaCyc_GI9T_1243_MONOMER or MetaCyc_GI9T_2940_MONOMER or MetaCyc_GI9T_4505_MONOMER | -
MNXR9199_i | a pseudouridine2605 in 23S rRNA <-> a 23S rRNA uridine2605 | intracellular | 5.4.99.22 | MetaCyc_GI9T_1243_MONOMER or MetaCyc_GI9T_1482_MONOMER or MetaCyc_GI9T_2940_MONOMER or MetaCyc_GI9T_4505_MONOMER | -
MNXR21745_i | a 23S rRNA pseudouridine955/2504/2580 <-> a 23S rRNA uridine955/2504/2580 | intracellular | 5.4.99.24 | MetaCyc_GI9T_1193_MONOMER or MetaCyc_GI9T_1243_MONOMER or MetaCyc_GI9T_2940_MONOMER or MetaCyc_GI9T_4505_MONOMER | -
MNXR9198_i | a 23S rRNA pseudouridine2604 <-> a uridine2604 in 23S rRNA | intracellular | 5.4.99.21 | MetaCyc_GI9T_1243_MONOMER or MetaCyc_GI9T_2940_MONOMER or MetaCyc_GI9T_4505_MONOMER | -
MNXR21744_i | a 23S rRNA pseudouridine1911/1915/1917 <-> a 23S rRNA uridine1911/1915/1917 | intracellular | 5.4.99.23 | MetaCyc_GI9T_1243_MONOMER or MetaCyc_GI9T_2940_MONOMER or MetaCyc_GI9T_4505_MONOMER | -
MNXR24256_i | beta-L-rhamnopyranose <-> alpha-L-rhamnopyranose | intracellular | 5.1.3.-, 5.1.3.n3 | MetaCyc_GI9T_4366_MONOMER | -
MNXR2850_i | D-galacturonate <-> D-tagaturonate | intracellular | 5.3.1.12 | MetaCyc_GI9T_3520_MONOMER | -
MNXR37949_i | H2O + xylan <-> alpha-D-xylose | intracellular | 3.2.1.177 | MetaCyc_GI9T_4104_MONOMER | -
MNXR15511_i: R03979 | H2O + aryl dialkyl phosphate <-> phenol + dialkyl phosphate | intracellular | 3.1.8.1 | MetaCyc_GI9T_2207_MONOMER or MetaCyc_GI9T_3790_MONOMER | -
MNXR59230_i: aryl-sulfate sulfohydrolase | H(+) + phenol + sulfate <-> aryl sulfate + H2O | intracellular | 3.1.6.1 | MetaCyc_GI9T_16_MONOMER or MetaCyc_GI9T_818_MONOMER or MetaCyc_GI9T_1653_MONOMER or MetaCyc_GI9T_2424_MONOMER or MetaCyc_GI9T_3990_MONOMER or MetaCyc_GI9T_4128_MONOMER or MetaCyc_GI9T_4425_MONOMER or MetaCyc_GI9T_4624_MONOMER or MetaCyc_GI9T_4246_MONOMER | -
MNXR59435_i: Arylsulfate:phenol sulfotransferase | aryl sulfate + phenol <-> aryl sulfate + phenol | intracellular | 2.8.2.22 | MetaCyc_GI9T_3464_MONOMER | -
AMINOPARATHION-PHOSPHATASE-RXN | amino-parathion: C10H16NO3PS + H2O <-> H(+) + diethylthiophosphate + 4-aminophenol | intracellular | - | MetaCyc_GI9T_2207_MONOMER or MetaCyc_GI9T_3790_MONOMER | -
MNXR23433_i | H2O + parathion-methyl <-> 2 H(+) + dimethylthiophosphate + 4-nitrophenolate | intracellular | 3.1.8.1 | MetaCyc_GI9T_2207_MONOMER or MetaCyc_GI9T_3790_MONOMER | -
MNXR2316_i | (6R)-5,10-methenyltetrahydrofolate + ADP + phosphate <-> (6S)-5-formyltetrahydrofolate(2-) + ATP | intracellular | 6.3.3.2 | MetaCyc_GI9T_3296_MONOMER | -
MNXR10991_i | H(+) + N-carbamoylglycine <-> hydantoin + H2O | intracellular | 3.5.2.2 | MetaCyc_GI9T_3257_MONOMER | -
MNXR63873_i | single-stranded DNA <-> a short RNA Segment | intracellular | 2.7.7.- | MetaCyc_GI9T_3495_MONOMER | -
MNXR9190_i | a tRNA pseudouridine55 <-> a tRNA uridine55 | intracellular | 5.4.99.25 | MetaCyc_GI9T_3165_MONOMER | -
MNXR9191_i | a tRNA pseudouridine65 <-> a tRNA uridine65 | intracellular | 5.4.99.26 | MetaCyc_GI9T_3165_MONOMER | -
MNXR9192_i | a tRNA pseudouridine13 <-> a tRNA uridine13 | intracellular | 5.4.99.27 | MetaCyc_GI9T_3165_MONOMER | -
MNXR20792_i | (S)-4,5-dihydroxypentane-2,3-dione <-> (2S,4S)-2-methyl-2,4-dihydroxydihydrofuran-3-one | intracellular | - | - | -
MNXR20794_i | H2O + (2S,4S)-2-methyl-2,4-dihydroxydihydrofuran-3-one <-> (2S,4S)-2-methyl-2,3,3,4-tetrahydroxytetrahydrofuran | intracellular | - | - | -
MNXR22398_i | 2,3-diketogulonate <-> 2-carboxy-L-xylonolactone | intracellular | - | - | -
MNXR22399_i | H2O + 2-carboxy-L-xylonolactone <-> H(+) + 2-carboxy-L-threo-pentonate | intracellular | - | - | -
MNXR62124_i | (S)-4,5-dihydroxypentane-2,3-dione <-> (2R,4S)-2-methyl-2,4-dihydroxydihydrofuran-3-one | intracellular | - | - | -
MNXR62125_i | H2O + (2R,4S)-2-methyl-2,4-dihydroxydihydrofuran-3-one <-> (2R,4S)-2-methyltetrahydrofuran-2,3,3,4-tetrol | intracellular | - | - | -
MNXR63002_i | 2-Hydroxy-2,4-pentadienoate <-> (3Z)-2-oxopent-3-enoate | intracellular | - | - | -
MNXR8758_i: R07408 | 1-pyrroline + H2O <-> 4-ammoniobutanal | intracellular | 1.4.3.10, 1.5.99.6, 2.6.1.82 | - | -
MNXR21736_i | 4 H(+) + phthalate(2-) + 2,2'-disulfonyl azobenzene + 3-[(4-amino-6-chloro-1,3,5-triazin-2-yl)amino]benzenesulfonate <-> Reactive Blue 5 + hydrogen peroxide | intracellular | 1.11.1.19 | MetaCyc_GI9T_2746_MONOMER | -
MNXR61685_i | H2O + polysialic acid <-> fragments of polysialic acid | intracellular | 3.2.1.129 | MetaCyc_GI9T_2632_MONOMER or MetaCyc_GI9T_2807_MONOMER | -
MNXR9196_i | a 16S rRNA pseudouridine516 <-> a 16S rRNA uridine516 | intracellular | 5.4.99.19 | MetaCyc_GI9T_2418_MONOMER | -
MNXR8852_i: 1,2-diacyl-sn-glycerol-3-diphosphate phosphohydrolase | H2O + 1,2-diacyl-sn-glycerol 3-diphosphate <-> H(+) + a 1,2-diacylglycerol-3-phosphate + phosphate | intracellular | 3.1.3.81 | MetaCyc_GI9T_843_MONOMER or MetaCyc_GI9T_1577_MONOMER or MetaCyc_GI9T_2409_MONOMER | -
MNXR62102_i | ATP + cob(I)yrinate a,c-diamide <-> adenosylcob(III)yrinate a,c-diamide + triphosphate(4-) | intracellular | 2.5.1.17 | MetaCyc_GI9T_1483_MONOMER or MetaCyc_GI9T_2765_MONOMER | -
MNXR19817_i | ADP-D-ribosyl-(dinitrogen reductase) <-> a dinitrogen reductase + ADP-D-ribose | intracellular | 3.2.2.24 | MetaCyc_GI9T_2329_MONOMER | -
MNXR38077_i | H(+) + ADP + D-tagatofuranose 6-phosphate(2-) <-> ATP + keto-D-tagatose | intracellular | 2.7.1.101 | MetaCyc_GI9T_2324_MONOMER | -
MNXR24195_i | 2 H(+) + N-ethylmaleimide <-> N-ethylsuccinimide | intracellular | 1.-.-.- | MetaCyc_GI9T_1769_MONOMER | -
MNXR48354_i | a tRNA pseudouridine38-40 <-> a tRNA uridine38-40 | intracellular | 5.4.99.12 | MetaCyc_GI9T_57_MONOMER or MetaCyc_GI9T_3122_MONOMER or MetaCyc_GI9T_3165_MONOMER or MetaCyc_GI9T_3585_MONOMER or MetaCyc_GI9T_2551_MONOMER | -
MNXR63869_i | GMP(3-) + N(alpha)-acetyl-L-lysine methyl ester <-> N(epsilon)-(5'-guanylyl)-N(alpha)-acetyl-L-lysine methyl ester + H2O | intracellular | 3.9.1.- | MetaCyc_GI9T_1211_MONOMER | -
MNXR37688_i | ADP + phosphate + 4-(2'-carboxyphenyl)-4-oxobutyryl-CoA <-> CoA + 2-succinatobenzoate + ATP | intracellular | 6.2.1.26 | MetaCyc_GI9T_2497_MONOMER | -
MNXR19648_i | an AP(apurinic or apyrimidinic) site created by glycosylic bond cleavage <-> AP site removed from DNA | intracellular | 3.1.21.2 | MetaCyc_GI9T_2391_MONOMER | -
MNXR20038_i | a protein with correct disulfide bonds <-> a protein with incorrect disulfide bonds | intracellular | 5.3.4.1 | MetaCyc_GI9T_617_MONOMER | -
MNXR24357_i | 2 H2O + (2,3-dihydroxybenzoylserine)3 <-> 3 N-(2,3-dihydroxybenzoyl)-L-serinate | intracellular | - | MetaCyc_GI9T_596_MONOMER | -
MNXR1900_i | 3 H2O + enterobactin <-> 3 H(+) + 3 N-(2,3-dihydroxybenzoyl)-L-serinate | intracellular | - | MetaCyc_GI9T_596_MONOMER | -
MNXR61792_i | H2O + pro-interleukin-1β <-> mature pro-interleukin-1β | intracellular | 3.4.22.36 | MetaCyc_GI9T_571_MONOMER or MetaCyc_GI9T_575_MONOMER | -
MNXR20666_i | H2O + a protein-L-tyrosine phosphate <-> a [protein]-L-tyrosine + phosphate | intracellular | 3.1.3.48 | MetaCyc_GI9T_2289_MONOMER | -
MNXR63918_i | H2O + 3-trans,5-cis-tetradecadienoyl-CoA <-> H(+) + CoA + 3-trans,5-cis-tetradecadienoate | intracellular | 3.1.2.- | MetaCyc_GI9T_434_MONOMER | -
MNXR56429_i | H(+) + serine zwitterion + phosphate <-> H(+) + O-phosphonatooxyserine(2-) + H2O | intracellular | 3.1.3.3 | MetaCyc_GI9T_4953_MONOMER | -
MNXR11325_i | H(+) + GMP(3-) + adenosylcobalamin 5'-phosphate <-> adenosylcobinamide-GDP + alpha-ribazole 5'-phosphate(2-) | intracellular | 2.7.8.26 | MetaCyc_GI9T_2191_MONOMER | -
MNXR19002_i: D-glycero-beta-D-manno-heptose-7-phosphate aldose-ketose-isomerase | sedoheptulose 7-phosphate(2-) <-> D-glycero-D-manno-heptose 7-phosphate | intracellular | 5.3.1.28 | MetaCyc_GI9T_245_MONOMER | -
MNXR58824_i | H(+) + D-glycero-beta-D-manno-heptose 1,7-bisphosphate + ADP <-> D-glycero-D-manno-heptose 7-phosphate + ATP | intracellular | 2.7.1.167 | - | -
MNXR19906_i | cleaved repressor LexA <-> repressor LexA | intracellular | 3.4.21.88 | MetaCyc_GI9T_527_MONOMER or MetaCyc_GI9T_3007_MONOMER or MetaCyc_GI9T_4528_MONOMER or MetaCyc_GI9T_4899_MONOMER | -
MNXR24190_i | a 3' half-tRNA molecule with a hydroxyl on its 5' end <-> a ligated tRNA | intracellular | 6.5.1.- | MetaCyc_GI9T_149_MONOMER | -
MNXR24432_i | alpha,alpha'-trehalose 6-mycolate + phosphate <-> 6-O-mycolyl-trehalose-6-phosphate + H2O | intracellular | 3.1.3.12 | MetaCyc_GI9T_2013_MONOMER | -
MNXR24435_i | trehalose-cis-keto-mono-mycolate + phosphate <-> 6-O-cis-keto-mycolyl-trehalose-6-phosphate + H2O | intracellular | 3.1.3.12 | MetaCyc_GI9T_2013_MONOMER | -
RXN-14026 | CMP + H2O <-> cytidine + phosphate | intracellular | - | - | -
MNXR24434_i | trehalose-trans-methoxy-mono-mycolate + phosphate <-> 6-O-trans-methoxy-mycolyl-trehalose-6-phosphate + H2O | intracellular | 3.1.3.12 | MetaCyc_GI9T_2013_MONOMER | -
MNXR61895_i | H2O + crotonobetainyl-CoA <-> L-carnitinyl-CoA | intracellular | 4.2.1.- | MetaCyc_GI9T_35_MONOMER | -
MNXR24433_i | trehalose-cis-methoxy-mono-mycolate + phosphate <-> 6-O-cis-methoxy-mycolyl-trehalose-6-phosphate + H2O | intracellular | 3.1.3.12 | MetaCyc_GI9T_2013_MONOMER | -
MNXR24436_i | trehalose-trans-keto-mono-mycolate + phosphate <-> 6-O-trans-keto-mycolyl-trehalose-6-phosphate + H2O | intracellular | 3.1.3.12 | MetaCyc_GI9T_2013_MONOMER | -
MNXR19655_i | DNA combined with exogenous DNA to form a recombinational junction <-> resolution of recombinational junction formation of two intact strands | intracellular | 3.1.22.4 | MetaCyc_GI9T_528_MONOMER or MetaCyc_GI9T_1268_MONOMER or MetaCyc_GI9T_1426_MONOMER or MetaCyc_GI9T_2125_MONOMER or MetaCyc_GI9T_2657_MONOMER or MetaCyc_GI9T_3006_MONOMER or MetaCyc_GI9T_4900_MONOMER or MetaCyc_GI9T_1982_MONOMER | -
BIOMASS_REACTION | glycine + L-tyrosine zwitterion + L-aspartate(1-) + L-lysinium(1+) + L-threonine zwitterion + L-isoleucine zwitterion + L-leucine zwitterion + L-valine zwitterion + L-argininium(1+) + L-asparagine zwitterion + glutamate(1-) + L-glutamine zwitterion + L-proline + L-histidine zwitterion + L-alanine zwitterion + L-serine + L-cysteine zwitterion + L-methionine zwitterion + L-phenylalanine + L-tryptophan zwitterion + AMP + GMP(3-) + CMP + UMP(2-) + dAMP + dGMP(2-) + dCMP(2-) + dTMP + glycogen + ATP -> ADP + phosphate + biomass | biomass | - | - | -
MNXR19827_i | polypeptide <-> 2 polypeptide | intracellular | 3.4.11.-, 3.4.11.2, 3.4.21.- | MetaCyc_GI9T_999_MONOMER | -
RXN-13775 | D-idonate: C6H11O7 <-> 2-dehydro-3-deoxy-D-galactonate + H2O | intracellular | - | - | -
MNXR20341_i | H2O + long chain polyphosphate <-> long chain polyphosphate + phosphate | intracellular | 3.6.1.11 | MetaCyc_GI9T_2798_MONOMER or MetaCyc_GI9T_3121_MONOMER | -
MNXR20651_i | ATP + long chain polyphosphate <-> long chain polyphosphate + ADP | intracellular | 2.7.4.1 | MetaCyc_GI9T_2797_MONOMER | -